AGORA2 Escherichia coli PA2: Nitrogen metabolism
Organism: Escherichia coli PA2
6 reactions and 3 genes.

reaction | equation | compartment | EC | gene rule | PMID
CBMTHL: carbamate hydro-lyase | Cyanate + H2O -> Carbamate | cytosol | 4.2.1.104 | ECPA2_RS21590 | -
CBMTHL2: carbamate hydro-lyase | Carbamate + 2 H+ <-> CO2 + Ammonium | cytosol | 4.2.1.104 | ECPA2_RS21590 | -
CYNTCNL: Cyanate C-N-lyase | Cyanate + H+ + Bicarbonate <-> Carbamate + CO2 | cytosol | - | ECPA2_RS21590 | -
NODOx: nitric oxide dioxygenase | NADH + 2 Nitric oxide + 2 O2 -> H+ + NAD+ + 2 Nitrate | cytosol | 1.14.12.17 | 1005487.3.3348_88.peg | -
NODOy: nitric oxide dioxygenase | NADPH + 2 Nitric oxide + 2 O2 -> H+ + NADP+ + 2 Nitrate | cytosol | 1.14.12.17 | 1005487.3.3348_88.peg | -
UGLYCH: Ureidoglycolate hydrolase | H2O + 2 H+ + (-)-Ureidoglycolate -> CO2 + glyoxylate + 2 Ammonium | cytosol | 3.5.3.19 | ECPA2_RS20735 | -